# Cardiolipin Biosynthesis CL(14:0/20:2(11Z,14Z)/16:0/20:4(5Z,8Z,11Z,14Z)) (PW203378)

Organism: Homo sapiens
Category: Metabolic

## Summary
Cardiolipin (CL) is an important component of the inner mitochondrial membrane where it constitutes about 20% of the total lipid composition. It is essential for the optimal function of numerous enzymes that are involved in mitochondrial energy metabolism (Wikipedia). Cardiolipin biosynthesis occurs mainly in the mitochondria, but there also exists an alternative synthesis route for CDP-diacylglycerol that takes place in the endoplasmic reticulum. This second route may supplement this pathway. All membrane-localized enzymes are coloured dark green in the image. First, dihydroxyacetone phosphate (or glycerone phosphate) from glycolysis is used by the cytosolic enzyme glycerol-3-phosphate dehydrogenase [NAD(+)] to synthesize sn-glycerol 3-phosphate. Second, the mitochondrial outer membrane enzyme glycerol-3-phosphate acyltransferase esterifies an acyl-group to the sn-1 position of sn-glycerol 3-phosphate to form 1-acyl-sn-glycerol 3-phosphate (lysophosphatidic acid or LPA). Third, the enzyme 1-acyl-sn-glycerol-3-phosphate acyltransferase converts LPA into phosphatidic acid (PA or 1,2-diacyl-sn-glycerol 3-phosphate) by esterifying an acyl-group to the sn-2 position of the glycerol backbone. PA is then transferred to the inner mitochondrial membrane to continue cardiolipin synthesis. Fourth, magnesium-dependent phosphatidate cytidylyltransferase catalyzes the conversion of PA into CDP-diacylglycerol. Fifth, CDP-diacylglycerol--glycerol-3-phosphate 3-phosphatidyltransferase synthesizes phosphatidylglycerophosphate (PGP). Sixth, phosphatidylglycerophosphatase and protein-tyrosine phosphatase dephosphorylates PGP to form phosphatidylglycerol (PG). Last, cardiolipin synthase catalyzes the synthesis of cardiolipin by transferring a phosphatidyl group from a second CDP-diacylglycerol to PG. It requires a divalent metal cation cofactor.

## Reactions among these elements
1. Dihydroxyacetone phosphate + NADH => Glycerol 3-phosphate + NAD; enzyme: Glycerol-3-phosphate dehydrogenase [NAD(+)], cytoplasmic (GPD1)
2. Tetradecanoyl-CoA  + Glycerol 3-phosphate => Coenzyme A + LysoPA(14:0/0:0); enzyme: Glycerol-3-phosphate acyltransferase (GPAM), glycerol-3-phosphate acyltransferase
3. LysoPA(14:0/0:0) + Eicosadienoyl-CoA => Coenzyme A + PA(14:0/20:2(11Z,14Z)); enzyme: 1-Acyl-sn-glycerol-3-phosphate acyltransferase epsilon

## Proteins
Glycerol-3-phosphate dehydrogenase [NAD(+)], cytoplasmic (GPD1, P21695); 1-Acyl-sn-glycerol-3-phosphate acyltransferase epsilon (AGPAT5, Q9NUQ2); Phosphatidate cytidylyltransferase 2 (CDS2, O95674); CDP-diacylglycerol--glycerol-3-phosphate 3-phosphatidyltransferase, mitochondrial (PGS1, Q32NB8); Phosphatidylglycerophosphatase and protein-tyrosine phosphatase 1 (PTPMT1, Q8WUK0); Cardiolipin synthase (CRLS1, Q9UJA2); Glycerol-3-phosphate acyltransferase

## Genes in the diagram
GPAM

## Metabolites
CDP-DG(16:0/20:4(5Z,8Z,11Z,14Z)); Coenzyme A; Cytidine monophosphate; Cytidine triphosphate; Dihydroxyacetone phosphate; Eicosadienoyl-CoA; Glycerol 3-phosphate; Hydrogen Ion; LysoPA(14:0/0:0); NAD; NADH; PA(14:0/20:2(11Z,14Z)); PG(16:0/16:0); Phosphate; Pyrophosphate; Tetradecanoyl-CoA ; Water

## References
PMID 16678169, PMID 21173190, PMID 22409430, PMID 16460752